Organism: Homo sapiens
Category: Metabolic

## Reactions and transport
1. NADH + Dihydroxyacetone phosphate + Hydrogen Ion => NAD + Glycerol 3-phosphate; catalyst: Glycerol-3-phosphate dehydrogenase [NAD(+)], cytoplasmic (GPD1)
2. Isoheneicosanoyl-CoA + Glycerol 3-phosphate => Coenzyme A + LPA(i-21:0/0:0); catalyst: Glycerol-3-phosphate acyltransferase 1, mitochondrial (GPAM)
3. Isotetracosanoyl-CoA + LPA(i-21:0/0:0) => Coenzyme A + PA(i-21:0/i-24:0); catalyst: 1-acyl-sn-glycerol-3-phosphate acyltransferase alpha (AGPAT1)
4. Water + PA(i-21:0/i-24:0) => DG(i-21:0/i-24:0/0:0) + Phosphate; catalyst: Phosphatidate phosphatase LPIN1 (LPIN1)
5. DG(i-21:0/i-24:0/0:0) + Isotridecanoyl-CoA => Coenzyme A + TG(i-21:0/i-24:0/i-13:0); catalyst: Diacylglycerol O-acyltransferase 1 (DGAT1)

## Linked pathways
Glycolysis via Dihydroxyacetone phosphate

## Proteins
Glycerol-3-phosphate acyltransferase 1, mitochondrial (GPAM, Q9HCL2); Glycerol-3-phosphate dehydrogenase [NAD(+)], cytoplasmic (GPD1, P21695); 1-acyl-sn-glycerol-3-phosphate acyltransferase alpha (AGPAT1, Q99943); Diacylglycerol O-acyltransferase 1 (DGAT1, O75907); Phosphatidate phosphatase LPIN1 (LPIN1, Q14693)

## Metabolites
Coenzyme A; DG(i-21:0/i-24:0/0:0); Dihydroxyacetone phosphate; Glycerol 3-phosphate; Hydrogen Ion; Isoheneicosanoyl-CoA; Isotetracosanoyl-CoA; Isotridecanoyl-CoA; LPA(i-21:0/0:0); NAD; NADH; PA(i-21:0/i-24:0); Phosphate; TG(i-21:0/i-24:0/i-13:0); Water

## Summary
A triglyceride (TG, triacylglycerol, TAG, or triacylglyceride) is an ester derived from glycerol and three fatty acids. Triglycerides are the main constituents of body fat in humans and other animals, as well as vegetable fat. They are also present in the blood to enable the bidirectional transference of adipose fat and blood glucose from the liver, and are a major component of human skin oils. (Wikipedia) De novo biosynthesis of triglycerides is also known as the phosphatidic acid pathway, and it is mainly associated with the liver and adipose tissue. All membrane-localized enzymes are coloured dark green in the image. First, dihydroxyacetone phosphate (or glycerone phosphate) from glycolysis is used by the cytosolic enzyme glycerol-3-phosphate dehydrogenase [NAD(+)] to synthesize sn-glycerol 3-phosphate. Second, the mitochondrial outer membrane enzyme glycerol-3-phosphate acyltransferase esterifies an acyl-group to the sn-1 position of sn-glycerol 3-phosphate to form 1-acyl-sn-glycerol 3-phosphate (lysophosphatidic acid or LPA). The next three steps are localized to the endoplasmic reticulum membrane. The enzyme 1-acyl-sn-glycerol-3-phosphate acyltransferase converts LPA into phosphatidic acid (1,2-diacyl-sn-glycerol 3-phosphate) by esterifying an acyl-group to the sn-2 position of the glycerol backbone. Next, magnesium-dependent phosphatidate phosphatase catalyzes the conversion of phosphatidic acid into diacylglycerol. Last, the enzyme diacylglycerol O-acyltransferase synthesizes triacylglycerol from diacylglycerol and a fatty acyl-CoA.

## References
PMID 18238778, PMID 21873652, PMID 16214399, PMID 8944226, PMID 24549054, PMID 7772607, PMID 14702039, PMID 17974005

Pathway: De Novo Triacylglycerol Biosynthesis TG(i-21:0/i-24:0/i-13:0) (SMP0041569, PW042473)